One subsystem of Ectocarpus_orthofinder (natJimenez/eukaryo_methods), a genome-scale metabolic model of an organism or community that the file does not name: 27 reactions and 17 genes.

- (S)-2-Aceto-2-hydroxybutanoate <=> (R)-3-Hydroxy-3-methyl-2-oxopentanoate in the chloroplast. ketol-acid reductoisomerase (EC 1.1.1.86, 5.4.99.3), encoded by CBJ26148.1.
- (R)-3-Hydroxy-3-methyl-2-oxopentanoate + NADPH + H+ => (R)-2,3-Dihydroxy-3-methylpentanoate + NADP+ in the chloroplast. ketol-acid reductoisomerase, (R)-2,3-Dihydroxy-3-methylpentanoate forming (EC 1.1.1.86), encoded by CBJ26148.1.
- (R)-2,3-Dihydroxy-3-methylpentanoate => (S)-3-Methyl-2-oxopentanoate + H2O in the chloroplast. dihydroxy-acid dehydratase, chloroplast (EC 4.2.1.9), encoded by CBJ26240.1.
- (S)-3-Methyl-2-oxopentanoate + L-Glutamate <=> L-Isoleucine + 2-Oxoglutarate in the chloroplast. branched-chain-amino-acid transaminase, chloroplast (EC 2.6.1.42), encoded by CBN76813.1.
- L-Leucine + 2-Oxoglutarate <=> 4-Methyl-2-oxopentanoate + L-Glutamate in the chloroplast. branched-chain-amino-acid transaminase, glutamate forming, chloroplast (EC 2.6.1.42, 2.6.1.6, 2.6.1.67), encoded by CBN76813.1.
- L-Valine + 2-Oxoglutarate => 3-Methyl-2-oxobutanoate + L-Glutamate in the chloroplast. branched-chain-amino-acid transaminase, valine forming, chloroplast (EC 2.6.1.42, 2.6.1.6), encoded by CBN76813.1.
- (S)-2-Acetolactate <=> 3-Hydroxy-3-methyl-2-oxobutanoic acid in the chloroplast. ketol-acid reductoisomerase,  3-Hydroxy-3-methyl-2-oxobutanoic acid forming (EC 1.1.1.86, 5.4.99.3), encoded by CBJ26148.1.
- 3-Hydroxy-3-methyl-2-oxobutanoic acid + NADPH + H+ => (R)-2,3-Dihydroxy-3-methylbutanoate + NADP+ in the chloroplast. ketol-acid reductoisomerase, (R)-2,3-Dihydroxy-3-methylbutanoate forming (EC 1.1.1.86), encoded by CBJ26148.1.
- (R)-2,3-Dihydroxy-3-methylbutanoate => 3-Methyl-2-oxobutanoate + H2O in the chloroplast. dihydroxy-acid dehydratase, 3-Methyl-2-oxobutanoate, chloroplast (EC 4.2.1.9), encoded by CBJ26240.1.
- (R)-2,3-Dihydroxy-3-methylpentanoate => (S)-3-Methyl-2-oxopentanoate + H2O in the cytosol. dihydroxy-acid dehydratase, encoded by CBJ26240.1.
- (S)-3-Methyl-2-oxopentanoate + L-Glutamate <=> L-Isoleucine + 2-Oxoglutarate in the cytosol. branched-chain-amino-acid transaminase, encoded by CBN76813.1.
- L-Leucine + 2-Oxoglutarate <=> 4-Methyl-2-oxopentanoate + L-Glutamate in the cytosol. branched-chain-amino-acid transaminase, glutamate forming, encoded by CBN76813.1.
- L-Valine + 2-Oxoglutarate => 3-Methyl-2-oxobutanoate + L-Glutamate in the cytosol. branched-chain-amino-acid transaminase, valine forming, encoded by CBN76813.1.
- Acetyl-CoA + 3-Methyl-2-oxobutanoate + H2O => 3-Carboxy-3-hydroxy-4-methylpentanoate + CoA + H+ in the cytosol. 2-isopropylmalate synthase, encoded by (CBN74373.1) or (CBN74373.1).
- 3-Carboxy-3-hydroxy-4-methylpentanoate <=> 2-Isopropylmaleate + H2O in the cytosol. 3-isopropylmalate dehydratase, encoded by CBN77769.1 and CBJ27406.1.
- 2-Isopropylmaleate + H2O <=> 3-Carboxy-2-hydroxy-4-methylpentanoate in the cytosol. 3-isopropylmalate dehydratase, 3-Carboxy-2-hydroxy-4-methylpentanoate forming, encoded by CBN77769.1 and CBJ27406.1.
- 3-Carboxy-2-hydroxy-4-methylpentanoate + NAD+ => 3-Carboxy-4-methyl-2-oxopentanoate + NADH + H+ in the cytosol. 3-isopropylmalate dehydrogenase, encoded by CBJ48759.1.
- ATP + L-Isoleucine + tRNA(Ile) => AMP + Diphosphate + L-Isoleucyl-tRNA(Ile) + H+ in the cytosol. isoleucine---tRNA ligase, encoded by CBJ31410.1.
- L-Isoleucyl-tRNA(Ile) + H2O => L-Isoleucine + tRNA(Ile) in the cytosol. isoleucine-tRNA aminoacylhydrolase, encoded by (CBJ32052.1 and CBJ32054.1) or (CBN77896.1).
- (R)-2,3-Dihydroxy-3-methylbutanoate => 3-Methyl-2-oxobutanoate + H2O in the cytosol. dihydroxy-acid dehydratase, 3-Methyl-2-oxobutanoate, encoded by CBJ26240.1.
- L-Threonine => 2-Oxobutanoate + Ammonium in the chloroplast. threonine ammonia-lyase (EC 4.3.1.19), encoded by CBN74457.1.
- ATP + L-Valine + tRNA(Val) => AMP + Diphosphate + L-Valyl-tRNA(Val) + H+ in the chloroplast. valine---tRNA ligase, chloroplast (EC 6.1.1.9), encoded by (CBN75348.1) or (CBJ31846.1).
- ATP + L-Isoleucine + tRNA(Ile) => AMP + Diphosphate + L-Isoleucyl-tRNA(Ile) + H+ in the mitochondria. isoleucine---tRNA ligase, encoded by CBJ33425.1.
- ATP + L-Leucine + tRNA(Leu) => AMP + Diphosphate + L-Leucyl-tRNA(Leu) + H+ in the cytosol. leucine---tRNA ligase, encoded by (CBJ27921.1) or (CBJ31409.1).
- L-Leucyl-tRNA(Leu) + H2O => L-Leucine + tRNA(Leu) in the cytosol. leucine-tRNA aminoacylhydrolase, encoded by (CBJ32052.1 and CBJ32054.1) or (CBN77896.1).
- ATP + L-Valine + tRNA(Val) => AMP + Diphosphate + L-Valyl-tRNA(Val) + H+ in the cytosol. valine---tRNA ligase, encoded by (CBN75348.1) or (CBJ31846.1).
- L-Valyl-tRNA(Val) + H2O => L-Valine + tRNA(Val) in the cytosol. Valine-tRNA aminoacylhydrolase, encoded by (CBJ32052.1 and CBJ32054.1) or (CBN77896.1).

Genes: CBN77769.1, CBJ27406.1, CBJ26148.1, CBJ26240.1, CBJ31410.1, CBJ48759.1, CBN74373.1, CBJ27921.1, CBJ31409.1, CBN74457.1, CBN75348.1, CBJ31846.1, CBJ33425.1, CBJ32052.1, CBJ32054.1, CBN77896.1, CBN76813.1

Subsystem: Valine, leucine and isoleucine biosynthesis